One subsystem of KBase model GCF_000025725.1, a genome-scale metabolic model of Denitrovibrio acetiphilus DSM 12809: 5 reactions and 4 genes.
The model file names no subsystems; reactions are grouped by the subsystem or pathway that their identifiers have in BiGG, VMH, KEGG or MetaCyc, so a group may be only a fragment of its pathway.

reaction | equation | compartment | EC | gene rule | PMID
ATP:4-amino-5-hydroxymethyl-2-methylpyrimidine 5-phosphotransferase | ATP + Toxopyrimidine <-> ADP + H+ + 4-Amino-5-phosphomethyl-2-methylpyrimidine | cytosol | 2.7.1.49 | DACET_RS00210 | -
ATP:4-amino-2-methyl-5-phosphomethylpyrimidine phosphotransferase | ATP + H+ + 4-Amino-5-phosphomethyl-2-methylpyrimidine <-> ADP + 4-Amino-2-methyl-5-diphosphomethylpyrimidine | cytosol | 2.7.4.7 | DACET_RS00210 | -
2-methyl-4-amino-5-hydroxymethylpyrimidine-diphosphate:4-methyl-5-(2-phosphoethyl)-thiazole 2-methyl-4-aminopyridine-5-methenyltransferase | 4-Methyl-5--2-phosphoethyl-thiazole + 4-Amino-2-methyl-5-diphosphomethylpyrimidine <-> PPi + Thiamine phosphate | cytosol | 2.5.1.3 | DACET_RS15100 | -
ATP:thiamin-phosphate phosphotransferase | ATP + H+ + Thiamine phosphate <-> ADP + TPP | cytosol | 2.7.4.16 | DACET_RS15105 | -
1-Deoxy-D-xylulose-5-phosphate pyruvate-lyase (carboxylating) | Pyruvate + H+ + Glyceraldehyde3-phosphate -> CO2 + 1-deoxy-D-xylulose5-phosphate | cytosol | 2.2.1.7 | DACET_RS09565 | -

Genes: DACET_RS15100, DACET_RS00210, DACET_RS09565, DACET_RS15105

Subsystem: Thiamine metabolism